A KEGG organism pathway
Organism: Cupriavidus sp. USMAA2-4 (Prokaryotes > Bacteria > Betaproteobacteria > Cupriavidus)
Projected from a reference pathway through KEGG orthologs, so not all of it need apply to this organism.

Reaction sequence 1
(1) Phosphatidate => CDP-diacylglycerol. CTP + Phosphatidate <=> Diphosphate + CDP-diacylglycerol (R01799, EC 2.7.7.41). Catalysed by phosphatidate cytidylyltransferase: BKK79_03065.
(2) CDP-diacylglycerol => Phosphatidylserine. CDP-diacylglycerol + L-Serine <=> CMP + Phosphatidylserine (R01800, EC 2.7.8.8). Catalysed by CDP-diacylglycerol---serine O-phosphatidyltransferase: BKK79_04960, BKK79_34760.
(3) Phosphatidylserine => Phosphatidylethanolamine. Phosphatidylserine <=> Phosphatidylethanolamine + CO2 (R02055, EC 4.1.1.65). Catalysed by phosphatidylserine decarboxylase: BKK79_04965.

Further reactions
* Phosphatidylcholine => Choline phosphate + 1,2-Diacyl-sn-glycerol. Phosphatidylcholine + H2O <=> 1,2-Diacyl-sn-glycerol + Choline phosphate (R01312, EC 3.1.4.3). Catalysed by phospholipase C: BKK79_24025, BKK79_34435.
* sn-Glycero-3-phosphocholine => sn-Glycerol 3-phosphate + Choline. sn-Glycero-3-phosphocholine + H2O <=> Choline + sn-Glycerol 3-phosphate (R01030, EC 3.1.4.46). Catalysed by glycerophosphoryl diester phosphodiesterase: BKK79_18435.
* sn-Glycerol 3-phosphate <=> Glycerone phosphate. sn-Glycerol 3-phosphate + NAD+ <=> Glycerone phosphate + NADH + H+ (R00842, EC 1.1.1.94). Catalysed by glycerol-3-phosphate dehydrogenase (NAD(P)+): BKK79_08835.
* 1-Acyl-sn-glycerol 3-phosphate => Phosphatidate. Phosphatidate + CoA <=> 1-Acyl-sn-glycerol 3-phosphate + Acyl-CoA (R02241, EC 2.3.1.51). Catalysed by 1-acyl-sn-glycerol-3-phosphate acyltransferase: BKK79_07960, BKK79_15270.
* sn-Glycerol 3-phosphate <=> Glycerone phosphate. sn-Glycerol 3-phosphate + NADP+ <=> Glycerone phosphate + NADPH + H+ (R00844, EC 1.1.1.94). Catalysed by glycerol-3-phosphate dehydrogenase (NAD(P)+): BKK79_08835.
* sn-Glycerol 3-phosphate <=> Glycerone phosphate. sn-Glycerol 3-phosphate + FAD <=> Glycerone phosphate + FADH2 (R00848, EC 1.1.5.3). Catalysed by glycerol-3-phosphate dehydrogenase: BKK79_17710.
* sn-Glycerol 3-phosphate => CDP-glycerol. CTP + sn-Glycerol 3-phosphate <=> Diphosphate + CDP-glycerol (R00856, EC 2.7.7.39). Catalysed by glycerol-3-phosphate cytidylyltransferase: BKK79_02440.
* sn-Glycerol 3-phosphate => 1-Acyl-sn-glycerol 3-phosphate. Acyl phosphate + sn-Glycerol 3-phosphate <=> 1-Acyl-sn-glycerol 3-phosphate + Orthophosphate (R12241, EC 2.3.1.275). Catalysed by acyl phosphate:glycerol-3-phosphate acyltransferase: BKK79_07385.
* Phosphatidylethanolamine => Ethanolamine phosphate + 1,2-Diacyl-sn-glycerol. Phosphatidylethanolamine + H2O <=> 1,2-Diacyl-sn-glycerol + Ethanolamine phosphate (R02052, EC 3.1.4.3). Catalysed by phospholipase C: BKK79_24025, BKK79_34435.
* Ethanolamine <=> Acetaldehyde. Ethanolamine <=> Acetaldehyde + Ammonia (R00749, EC 4.3.1.7). Catalysed by ethanolamine ammonia-lyase large subunit: BKK79_25675; ethanolamine ammonia-lyase small subunit: BKK79_25680.
* sn-Glycero-3-phosphoethanolamine => Ethanolamine + sn-Glycerol 3-phosphate. sn-Glycero-3-phosphoethanolamine + H2O <=> Ethanolamine + sn-Glycerol 3-phosphate (R01470, EC 3.1.4.46). Catalysed by glycerophosphoryl diester phosphodiesterase: BKK79_18435.
* CDP-diacylglycerol => Phosphatidylglycerophosphate. CDP-diacylglycerol + sn-Glycerol 3-phosphate <=> CMP + Phosphatidylglycerophosphate (R01801, EC 2.7.8.5). Catalysed by CDP-diacylglycerol---glycerol-3-phosphate 3-phosphatidyltransferase: BKK79_17455.
* Phosphatidylglycerophosphate => Phosphatidylglycerol. Phosphatidylglycerophosphate + H2O <=> Phosphatidylglycerol + Orthophosphate (R02029, EC 3.1.3.27). Catalysed by phosphatidylglycerophosphatase A: BKK79_13885.
* Phosphatidylglycerol => 1,2-Diacyl-sn-glycerol + 1,2-Diacyl-sn-glycerol. Phosphatidylglycerol + H2O <=> 1,2-Diacyl-sn-glycerol + sn-Glycerol 3-phosphate (R02027, EC 3.1.4.3). Catalysed by phospholipase C: BKK79_24025, BKK79_34435.
* Phosphatidylglycerol => Cardiolipin. 2 Phosphatidylglycerol <=> Cardiolipin + Glycerol (R07390, EC 2.7.8.-). Catalysed by cardiolipin synthase A/B: BKK79_08265, BKK79_31975.
* Phosphatidylglycerol => Cardiolipin. Phosphatidylglycerol + Phosphatidylethanolamine <=> Cardiolipin + Ethanolamine (R11062, EC 2.7.8.-). Catalysed by cardiolipin synthase C: BKK79_23765.

The pathway described above: Glycerophospholipid metabolism - Cupriavidus sp. USMAA2-4
KEGG pathway cuu00564
Class: Metabolism > Lipid metabolism

Modules complete in this genome
* Phosphatidylethanolamine (PE) biosynthesis, PA => PS => PE (M00093)
